Galactose metabolism in Streptococcus agalactiae GB00909
Subsystem of AGORA2 Streptococcus agalactiae GB00909, a genome-scale metabolic model of Streptococcus agalactiae GB00909, version 2.01. It holds 8 reactions and 12 genes.

- 2-Dehydro-3-deoxy-D-galactonate 6-phosphate <-> Glyceraldehyde 3-phosphate + Pyruvate in the cytosol. 2-dehydro-3-deoxy-6-phosphogalactonate aldolase (EC 4.1.2.21), encoded by folB [WP_000358071.1] or SAG0355_RS111565. MetaNetX MNXR55208.
- D-Tagatose 1,6-biphosphate <-> Dihydroxyacetone phosphate + Glyceraldehyde 3-phosphate in the cytosol. Tagatose-bisphosphate aldolase (EC 4.1.2.40), encoded by SAG0355_RS117985. MetaNetX MNXR51075.
- 6-Phospho-D-galactose <-> D-Tagatose 6-phosphate in the cytosol. galactose-6-phosphate isomerase (EC 5.3.1.26), encoded by SAG0355_RS118000 or SAG0355_RS117995. MetaNetX MNXR55526.
- ATP + D-Galactose -> ADP + D-galactopyranose 1-phosphate + proton in the cytosol. Galactokinase (EC 2.7.1.6), no gene assigned. MetaNetX MNXR32659.
- D-galactopyranose 1-phosphate + proton + UTP <-> Diphosphate + UDP-D-galactose(2-) in the cytosol. Galactose-1-Phosphate Uridylyltransferase (EC 2.7.7.10, 2.7.7.64), encoded by SAG0355_RS117435 or SAG0355_RS117195 or WP_000978442.1. Rhea 14212; KEGG R00502; MetaNetX MNXR100014.
- UDPglucose <-> UDP-D-galactose(2-) in the cytosol. UDPglucose 4-Epimerase (EC 5.1.3.2), encoded by SAG0355_RS117190 or SAG0355_RS117960. KEGG R00291; MetaNetX MNXR105057.
- D-galactopyranose 1-phosphate + UDPglucose <-> D-Glucose 1-phosphate + UDP-D-galactose(2-) in the cytosol. UDPglucose-Hexose-1-Phosphate Uridylyltransferase (EC 2.7.7.12), no gene assigned. KEGG R00955; MetaNetX MNXR105090.
- D-Glucose 1-phosphate + proton + UTP <-> Diphosphate + UDPglucose in the cytosol. UTP-Glucose-1-Phosphate Uridylyltransferase (EC 2.7.7.9), encoded by SAG0355_RS112300 or WP_000868272.1. MetaNetX MNXR69105.